One subsystem of phaeogem Ectocarpus sp3 FEMALE, a genome-scale metabolic model of Ectocarpus: 6 reactions and 10 genes.

reaction | equation | compartment | EC | gene rule | PMID
GTP 8,9-lyase (cyclic pyranopterin monophosphate-forming) | S-adenosyl-L-methionine + GTP + a reduced two electron carrier => (8S)-3',8-cyclo-7,8-dihydroguanosine 5'-triphosphate + L-methionine + 5'-deoxyadenosine + an oxidized electron carrier + H+ | cytosol | - | (Ecto_sp3_F_contig1404_2977_1) or (Ecto_sp3_F_contig81_16289_1) | -
RXN-17809 | (8S)-3',8-cyclo-7,8-dihydroguanosine 5'-triphosphate => cyclic pyranopterin phosphate + diphosphate | cytosol | - | (Ecto_sp3_F_contig1404_2977_1) or (Ecto_sp3_F_contig81_16289_1) | -
MPT synthase | cyclic pyranopterin phosphate + 2 a thiocarboxylated + H2O => 4 H+ + molybdopterin + 2 a small subunit of molybdopterin synthase | cytosol | - | Ecto_sp3_F_contig539_13081_1 | -
ATP:molybdopterin-synthase adenylyltransferase | a small subunit of molybdopterin synthase + ATP + H+ => a carboxy-adenylated + diphosphate | cytosol | - | Ecto_sp3_F_contig11872_1534_1 | -
Cnx5 (gene name) | a carboxy-adenylated + a [molybdopterin synthase sulfurtransferase]-S-sulfanyl-L-cysteine + a reduced two electron carrier => a thiocarboxylated + a [molybdopterin synthase sulfurtransferase]-L-cysteine + AMP + an oxidized electron carrier + H+ | cytosol | - | Ecto_sp3_F_contig11872_1534_1 | -
IscS | L-cysteine + a [molybdopterin synthase sulfurtransferase]-L-cysteine => L-alanine + a [molybdopterin synthase sulfurtransferase]-S-sulfanyl-L-cysteine | cytosol | - | (Ecto_sp3_F_contig175_4837_1) or (Ecto_sp3_F_contig5648_13468_1) or (Ecto_sp3_F_contig653_14586_1) or (Ecto_sp3_F_contig5593_13384_1) or (Ecto_sp3_F_contig175_4837_1 and Ecto_sp3_F_contig55294_13281_1) or (Ecto_sp3_F_contig55294_13281_1) or (Ecto_sp3_F_contig3300_9498_1) | -

Subsystem: molybdopterin biosynthesis